AGORA2 Enterococcus faecalis TX0102: Pyrimidine synthesis
Organism: Enterococcus faecalis TX0102
22 reactions and 18 genes.

reaction | equation | compartment | EC | gene rule | PMID
CBPS: Carbamoyl-Phosphate Synthase (Glutamine-Hydrolysing) | 2 ATP + L-glutamine + H2O + Bicarbonate => 2 ADP + Carbamoyl phosphate + L-glutamate + 2 H+ + phosphate | cytosol | 6.3.5.5 | 749501.3.732_1.peg or 749501.3.733_4.peg | -
ASPCT: aspartate carbamoyltransferase | L-aspartate + Carbamoyl phosphate => N-Carbamoyl-L-aspartate + H+ + phosphate | cytosol | 2.1.3.2 | 749501.3.735_5.peg | -
DHORTS: Dihydroorotase | (S)-dihydroorotate + H2O <=> N-Carbamoyl-L-aspartate + H+ | cytosol | 3.5.2.3 | 749501.3.734_6.peg | -
CTPS2: CTP Synthase (Glutamine) | ATP + L-glutamine + H2O + UTP => ADP + CTP + L-glutamate + 2 H+ + phosphate | cytosol | 6.3.4.2 | 749501.3.489_19.peg | -
DHORDfum: Fumarate dependent DHORD | (S)-dihydroorotate + Fumarate => Orotate + Succinate | cytosol | 1.3.98.1 | 749501.3.1044_9.peg or 749501.3.2554_8.peg | -
OROTPT: Orotidine-5-phosphate pyrophosphate phosphoribosyltransferase | Orotate + 5-Phospho-alpha-D-ribose 1-diphosphate => Orotidine 5-phosphate + Diphosphate | cytosol | 2.4.2.10 | 749501.3.728_13.peg | -
OMPDC: Orotidine-5-Phosphate Decarboxylase | H+ + Orotidine 5-phosphate => CO2 + UMP | cytosol | 4.1.1.23 | 749501.3.729_14.peg | -
URIK1: Uridine Kinase (ATP:Uridine) | ATP + Uridine => ADP + H+ + UMP | cytosol | 2.7.1.213, 2.7.1.48 | HMPREF9504_RS07645 or WP_002355702.1 | -
URIK10: cytidine kinase (dCTP:Cytidine) | Cytidine + dCTP => CMP + dCDP + H+ | cytosol | 2.7.1.48 | HMPREF9504_RS07645 | -
URIK11: cytidine kinase (dUTP:Cytidine) | Cytidine + dUTP => CMP + dUDP + H+ | cytosol | 2.7.1.48 | HMPREF9504_RS07645 | -
URIK12: cytidine kinase (dATP:Cytidine) | Cytidine + dATP => CMP + dADP + H+ | cytosol | 2.7.1.48 | HMPREF9504_RS07645 | -
URIK13: cytidine kinase (dGTP:Cytidine) | Cytidine + dGTP => CMP + dGDP + H+ | cytosol | 2.7.1.48 | HMPREF9504_RS07645 | -
URIK14: cytidine kinase (dTTP:Cytidine) | Cytidine + dTTP => CMP + dTDP + H+ | cytosol | 2.7.1.48 | HMPREF9504_RS07645 | -
URIK2: uridine kinase (GTP:Uridine) | GTP + Uridine => GDP + H+ + UMP | cytosol | 2.7.1.48 | HMPREF9504_RS07645 or WP_002355702.1 | -
URIK3: uridine kinase (ITP:Uridine) | ITP(3-) + Uridine => H+ + IDP(3-) + UMP | cytosol | 2.7.1.48 | HMPREF9504_RS07645 or WP_002355702.1 | -
URIK4: uridine kinase (UTP:Uridine) | Uridine + UTP => H+ + UDP + UMP | cytosol | 2.7.1.48 | HMPREF9504_RS07645 | -
URIK5: uridine kinase (dCTP:Uridine) | dCTP + Uridine => dCDP + H+ + UMP | cytosol | 2.7.1.48 | HMPREF9504_RS07645 | -
URIK6: uridine kinase (dUTP:Uridine) | dUTP + Uridine => dUDP + H+ + UMP | cytosol | 2.7.1.48 | HMPREF9504_RS07645 | -
URIK7: uridine kinase (dATP:Uridine) | dATP + Uridine => dADP + H+ + UMP | cytosol | 2.7.1.48 | HMPREF9504_RS07645 | -
URIK8: uridine kinase (dGTP:Uridine) | dGTP + Uridine => dGDP + H+ + UMP | cytosol | 2.7.1.48 | HMPREF9504_RS07645 | -
URIK9: uridine kinase (dTTP:Uridine) | dTTP + Uridine => dTDP + H+ + UMP | cytosol | 2.7.1.48 | HMPREF9504_RS07645 | -
YUMPS: yUMP synthetase | alpha-D-Ribose 5-phosphate + uracil <=> H2O + Pseudouridine 5-phosphate | cytosol | 4.2.1.70 | (HMPREF9504_RS10060 and (HMPREF9504_RS07395 or HMPREF9504_RS11745)) or (unknown gene and HMPREF9504_RS06930 and unknown gene and HMPREF9504_RS13670 and unknown gene and (WP_002357624.1 or HMPREF9504_RS06045)) | -

Genes: 749501.3.735_5.peg, 749501.3.732_1.peg, 749501.3.733_4.peg, 749501.3.489_19.peg, 749501.3.1044_9.peg, 749501.3.2554_8.peg, 749501.3.734_6.peg, 749501.3.729_14.peg, 749501.3.728_13.peg, HMPREF9504_RS07645, WP_002355702.1, HMPREF9504_RS10060, HMPREF9504_RS07395, HMPREF9504_RS11745, HMPREF9504_RS06930, HMPREF9504_RS13670, WP_002357624.1, HMPREF9504_RS06045